Valine, leucine, and isoleucine metabolism in Bacillus atrophaeus ATCC 9372 1
Subsystem of AGORA2 Bacillus atrophaeus ATCC 9372 1, a genome-scale metabolic model of Bacillus atrophaeus ATCC 9372 1, version 2.01. It holds 48 reactions and 59 genes.

1. (S)-2-methylbutanoyl-CoA:enzyme N6-(dihydrolipoyl)lysine S-(2-methylbutanoyl)transferase (2MEBCOADH), EC 2.3.1.168
   2-methylbutanoyl-CoA(4-) + dihydrolipoamide <=> S-(2-Methylbutanoyl)-dihydrolipoamide + CoA  (cytosol)
   Genes: BATRMS_RS15455

2. 3-methylbutanoyl-CoA:enzyme N6-(dihydrolipoyl)lysine (3MEBCOADH), EC 2.3.1.168
   dihydrolipoamide + Isovaleryl-CoA <=> S-(2-Methylbutanoyl)-dihydrolipoamide + CoA  (cytosol)
   Genes: BATRMS_RS15455

3. LPAMMBT2, EC 1.2.4.4
   2-Methyl-1-hydroxybutyl-TPP + lipoamide <=> S-(2-Methylbutanoyl)-dihydrolipoamide + Thiamine diphosphate  (cytosol)
   Genes: BATRMS_RS15460 and BATRMS_RS15465

4. Branched-chain alpha-keto acid dehydrogenase, E1 component, beta subunit (EC 1.2.4.4) (3MOBDC2)
   3-methyl-2-oxobutanoate + H+ + Thiamine diphosphate => 2-Methyl-1-hydroxypropyl-TPP + CO2  (cytosol)
   Genes: BATRMS_RS15460 and BATRMS_RS15465

5. LPAMMPT, EC 1.2.4.4
   2-Methyl-1-hydroxypropyl-TPP + lipoamide <=> S-(2-Methylpropanoyl)-dihydrolipoamide + Thiamine diphosphate  (cytosol)
   Genes: BATRMS_RS15465 and BATRMS_RS15460

6. 2-methylpropanoyl-coa[c]:enzyme N6-(dihydrolipoyl)lysine (DHLCOALT), EC 2.3.1.168
   dihydrolipoamide + isobutyryl-CoA(4-) <=> S-(2-Methylpropanoyl)-dihydrolipoamide + CoA  (cytosol)
   Genes: BATRMS_RS15455

7. 3 methyl 2 oxopentanoate decarboxylase (3MOPDC2), EC 1.2.4.4
   3-methyl-2-oxopentanoate + H+ + Thiamine diphosphate => 2-Methyl-1-hydroxybutyl-TPP + CO2  (cytosol)
   Genes: BATRMS_RS15465 and BATRMS_RS15460

8. 4-methyl-2-oxopentanoate decarboxylase (4MOPDC2), EC 1.2.4.4
   4-methyl-2-oxopentanoate + H+ + Thiamine diphosphate => 3-Methyl-1-hydroxybutyl-TPP + CO2  (cytosol)
   Genes: BATRMS_RS15465 and BATRMS_RS15460

9. LPAMMBT, EC 1.2.4.4
   3-Methyl-1-hydroxybutyl-TPP + lipoamide <=> S-(3-Methylbutanoyl)-dihydrolipoamide + Thiamine diphosphate  (cytosol)
   Genes: BATRMS_RS15460 and BATRMS_RS15465

10. (S)-2-Aceto-2-hydroxybutanoate pyruvate-lyase (carboxylating) (ACHBPL), EC 2.2.1.6
   2-Oxobutanoate + Hydroxy ethyl Thiamin diphosphate <=> (S)-2-Aceto-2-hydroxybutanoate + Thiamine diphosphate  (cytosol)
   Genes: 903520.3.1007_7.peg or 903520.3.1008_6.peg

11. (S)-2-Aceto-2-hydroxybutanoate isomerase (2AHBUTI), EC 1.1.1.86, 5.4.99.3
   (S)-2-Aceto-2-hydroxybutanoate <=> (R)-3-Hydroxy-3-methyl-2-oxopentanoate  (cytosol)
   Genes: (WP_003325203.1 or BATRMS_RS04740) or (WP_003325203.1 or BATRMS_RS04740)

12. (R)-2,3-Dihydroxy-3-methylpentanoate:NADP+ oxidoreductase (23DHMPO), EC 1.1.1.86
   (R)-2,3-Dihydroxy-3-methylpentanoate + NADP+ <=> (R)-3-Hydroxy-3-methyl-2-oxopentanoate + H+ + NADPH  (cytosol)
   Genes: (BATRMS_RS04740 or WP_003325203.1) or (WP_003325203.1 or BATRMS_RS04740)

13. ketol-acid reductoisomerase (2-Acetolactate) (KARA2), EC 1.1.1.86
   (S)-2-Aceto-2-hydroxybutanoate + H+ + NADPH <=> (R)-2,3-Dihydroxy-3-methylpentanoate + NADP+  (cytosol)
   Genes: 903520.3.1006.peg

14. Dihydroxy-acid dehydratase (2,3-dihydroxy-3-methylpentanoate) (DHAD2), EC 4.2.1.9
   (R)-2,3-Dihydroxy-3-methylpentanoate => 3-methyl-2-oxopentanoate + H2O  (cytosol)
   Genes: 903520.3.3008.peg

15. Isoleucine Transaminase (ILETA), EC 2.6.1.42
   2-Oxoglutarate + L-isoleucine <=> 3-methyl-2-oxopentanoate + L-glutamate  (cytosol)
   Genes: 903520.3.2644_18.peg or 903520.3.293_18.peg

16. Leucine Transaminase (LEUTA), EC 2.6.1.42, 2.6.1.6, 2.6.1.67
   2-Oxoglutarate + L-leucine <=> 4-methyl-2-oxopentanoate + L-glutamate  (cytosol)
   Genes: 903520.3.2644_18.peg or 903520.3.293_18.peg

17. Valine Transaminase (VALTA), EC 2.6.1.42, 2.6.1.6
   2-Oxoglutarate + L-valine <=> 3-methyl-2-oxobutanoate + L-glutamate  (cytosol)
   Genes: 903520.3.2644_18.peg or 903520.3.293_18.peg

18. 3-methyl-2-oxobutanoate synthase (3MOBS), EC 2.3.3.13, 4.1.3.12
   3-Carboxy-3-hydroxy-4-methylpentanoate + CoA + H+ <=> 3-methyl-2-oxobutanoate + Acetyl-CoA + H2O  (cytosol)
   Genes: 903520.3.1005.peg

19. Valine dehydrogenase (NAD+) (L_VALMOD), EC 1.4.1.23
   H2O + NAD+ + L-valine <=> 3-methyl-2-oxobutanoate + H+ + NADH + Ammonium  (cytosol)
   Genes: 903520.3.3305.peg

20. Valine-pyruvate aminotransferase, reversible (VPAMTr), EC 2.6.1.66
   Pyruvate + L-valine <=> 3-methyl-2-oxobutanoate + L-alanine  (cytosol)
   Genes: 903520.3.78.peg

21. pyruvatethiamin diphosphate acetaldehydetransferase (ACLS_a), EC 2.2.1.6
   H+ + Pyruvate + Thiamine diphosphate => CO2 + Hydroxy ethyl Thiamin diphosphate  (cytosol)
   Genes: (BATRMS_RS04750 and (BATRMS_RS04745 or ilvN)) or BATRMS_RS12040 or (BATRMS_RS06550 and BATRMS_RS06555) or (WP_003325201.1 or WP_003326653.1)

22. 2-Acetolactate pyruvate-lyase (carboxylating) (ACLS_b), EC 2.2.1.6
   (S)-2-Acetolactate + Thiamine diphosphate <=> Hydroxy ethyl Thiamin diphosphate + Pyruvate  (cytosol)
   Genes: 903520.3.1007_7.peg or 903520.3.1008_6.peg

23. acetolactate synthase (ACLS), EC 2.2.1.6
   H+ + 2 Pyruvate => (S)-2-Acetolactate + CO2  (cytosol)
   Genes: WP_003326653.1 or WP_003325201.1

24. (S)-2-Acetolactate isomerase (ALACI), EC 5.4.99.3, 1.1.1.86
   (S)-2-Acetolactate <=> 2-Oxo-3-hydroxyisovalerate  (cytosol)
   Genes: 903520.3.1006.peg

25. ketol-acid reductoisomerase (2,3-dihydroxy-3-methylbutanoate) (KARA3), EC 1.1.1.86
   (R)-2,3-Dihydroxy-3-methylbutanoate + NADP+ <=> 2-Oxo-3-hydroxyisovalerate + H+ + NADPH  (cytosol)
   Genes: 903520.3.1006.peg

26. ketol-acid reductoisomerase (2,3-dihydroxy-3-methylbutanoate) (KARA1), EC 1.1.1.86
   (R)-2,3-Dihydroxy-3-methylbutanoate + NADP+ <=> (S)-2-Acetolactate + H+ + NADPH  (cytosol)
   Genes: 903520.3.1006.peg

27. Lipoamide synthase (LPAMS), EC 1.2.4.1
   S-Acetyldihydrolipoamide + Thiamine diphosphate => Hydroxy ethyl Thiamin diphosphate + lipoamide  (cytosol)
   Genes: BATRMS_RS06550 and BATRMS_RS06555

28. 3-hydroxyisobutyryl-CoA hydrolase (3HBCOAHL), EC 3.1.2.4
   (S)-3-Hydroxyisobutyryl-CoA + H2O => 3-hydroxy-2-methylpropanoate + CoA + H+  (cytosol)
   Genes: (BATRMS_RS08640 or BATRMS_RS08645 or WP_003327702.1) or (WP_003327702.1 or BATRMS_RS08640 or BATRMS_RS08645)

29. 3 hydroxyisobutyrate dehydrogenase (HIBD), EC 1.1.1.31
   3-hydroxy-2-methylpropanoate + NAD+ => 2-methyl-3-oxopropanoate + H+ + NADH  (cytosol)
   Genes: (BATRMS_RS08655 or WP_003327705.1 or BATRMS_RS19940) or (BATRMS_RS10155 or WP_003327006.1) or (BATRMS_RS19940 or BATRMS_RS08655 or WP_003327705.1)

30. methylmalonate-semialdehyde dehydrogenase (MMSAD1), EC 1.2.1.27
   2-methyl-3-oxopropanoate + CoA + NAD+ => CO2 + NADH + Propanoyl-CoA  (cytosol)
   Genes: BATRMS_RS00540 or BATRMS_RS08650

31. (S)-2-methylbutanoyl-CoA:oxygen 2,3-oxidoreductase (ACOAD20), EC 1.3.8.1
   2 2-methylbutanoyl-CoA(4-) + O2 => 2 2-methylcrotonoyl-CoA(4-) + 2 H2O  (cytosol)
   Genes: BATRMS_RS15515 or BATRMS_RS04015 or BATRMS_RS10145 or BATRMS_RS02010 or BATRMS_RS08660

32. 3-Methylbutanoyl-CoA:(acceptor) 2,3-oxidoreductase (ACOAD8), EC 1.3.8.4
   FAD + Isovaleryl-CoA <=> 3-methylbut-2-enoyl-CoA(4-) + FADH2  (cytosol)
   Genes: BATRMS_RS10475

33. Methylcrotonyl-CoA carboxylase ireversible (MCCC), EC 6.4.1.4
   3-methylbut-2-enoyl-CoA(4-) + ATP + Bicarbonate => trans-3-methylglutaconyl-CoA(5-) + ADP + H+ + phosphate  (cytosol)
   Genes: BATRMS_RS10505 and BATRMS_RS10485

34. (S)-3-Hydroxy-3-methylglutaryl-CoA hydro-lyase (MGCOAH), EC 4.2.1.18
   Hydroxymethylglutaryl-CoA <=> trans-3-methylglutaconyl-CoA(5-) + H2O  (cytosol)
   Genes: (BATRMS_RS05255 or BATRMS_RS10500) or (BATRMS_RS10500 or BATRMS_RS05255)

35. acyl-CoA dehydrogenase (Isobutiryl-CoA) (ACOADH2), EC 1.3.8.1
   2 isobutyryl-CoA(4-) + O2 => 2 2-Methylprop-2-enoyl-CoA + 2 H2O  (cytosol)
   Genes: BATRMS_RS15515 or BATRMS_RS04015 or BATRMS_RS10145 or BATRMS_RS02010 or BATRMS_RS08660

36. (2S)-alpha-Leucine 2,3-aminomutase (ALAM)
   L-leucine <=> (3R)-beta-Leucine  (cytosol)
   Genes: WP_003327127.1 or WP_013390633.1 or BATRMS_RS02970

37. dihydroxy-acid dehydratase (2,3-dihydroxy-3-methylbutanoate) (DHAD1), EC 4.2.1.9
   (R)-2,3-Dihydroxy-3-methylbutanoate => 3-methyl-2-oxobutanoate + H2O  (cytosol)
   Genes: 903520.3.3008.peg

38. (2R,3S)-3-methylmalate:NAD+ oxidoreductase (IPMD2)
   D-erythro-3-Methylmalate + NAD+ => 2-Oxobutanoate + CO2 + NADH  (cytosol)
   Genes: 903520.3.1004.peg

39. 3-isopropylmalate dehydrogenase (EC 1.1.1.85) (IPMDr)
   3-Carboxy-2-hydroxy-4-methylpentanoate + NAD+ <=> 3-Carboxy-4-methyl-2-oxopentanoate + H+ + NADH  (cytosol)
   Genes: 903520.3.1004.peg

40. 2-Oxo-4-methyl-3-carboxypentanoate decarboxylation (OMCDC), EC 1.1.1.85
   3-Carboxy-4-methyl-2-oxopentanoate + H+ => 4-methyl-2-oxopentanoate + CO2  (cytosol)

41. 3-isopropylmalate dehydratase (IPPMIa), EC 4.2.1.33
   3-Carboxy-2-hydroxy-4-methylpentanoate <=> 2-Isopropylmaleate + H2O  (cytosol)
   Genes: 903520.3.1002_16.peg or 903520.3.1003_15.peg

42. 2-isopropylmalate hydratase (IPPMIb), EC 4.2.1.33
   2-Isopropylmaleate + H2O <=> 3-Carboxy-3-hydroxy-4-methylpentanoate  (cytosol)
   Genes: 903520.3.1002_16.peg or 903520.3.1003_15.peg

43. L-leucine:NAD+ oxidoreductase(deaminating) irreversible (LLEUD)
   H2O + L-leucine + NAD+ => 4-methyl-2-oxopentanoate + H+ + NADH + Ammonium  (cytosol)
   Genes: 903520.3.3305.peg

44. ile-L[c]:nad[c]+ oxidoreductase(deaminating) irreversible (L_ILE3MRi)
   H2O + L-isoleucine + NAD+ => 3-methyl-2-oxopentanoate + H+ + NADH + Ammonium  (cytosol)
   Genes: 903520.3.3305.peg

45. 2-Methylacetyl-CoA thiolase (MACCOAT), EC 2.3.1.16
   2-methylacetoacetyl-CoA(4-) + CoA => Acetyl-CoA + Propanoyl-CoA  (cytosol)
   Genes: BATRMS_RS15525 or BATRMS_RS10150

46. (2R,3S)-2-methylmalyl-CoA hydro-lyase (2-methylfumaryl-CoA-forming) (MMCOAHL)
   L-erythro-3-Methylmalyl-CoA <=> H2O + H+ + Mesaconyl-CoA  (cytosol)
   Genes: WP_003328842.1 or WP_003327763.1 or WP_003328841.1 or BATRMS_RS04860 or BATRMS_RS05250 or WP_003327703.1 or WP_003325180.1

47. methylmalonate-semialdehyde dehydrogenase (malonic semialdehyde) (MMSAD3), EC 1.2.1.27
   CoA + 3-oxopropanoate + NAD+ => Acetyl-CoA + CO2 + NADH  (cytosol)
   Genes: BATRMS_RS00540 or BATRMS_RS08650

48. 3-oxoacid CoA-transferase (Succinyl-CoA: acetoacetate) (OCOAT1), EC 2.8.3.5
   Acetoacetate + Succinyl-CoA => Acetoacetyl-CoA + Succinate  (cytosol)
   Genes: BATRMS_RS00175 or BATRMS_RS00180